Cardiolipin Biosynthesis CL(16:1(9Z)/18:3(9Z,12Z,15Z)/18:3(9Z,12Z,15Z)/20:3(5Z,8Z,11Z)) (SMP0084293, PW085311)

Organism: Caenorhabditis elegans
Category: Metabolic

Description:
Cardiolipin (CL) is an important component of the inner mitochondrial membrane where it constitutes about 20% of the total lipid composition. It is essential for the optimal function of numerous enzymes that are involved in mitochondrial energy metabolism (Wikipedia). Cardiolipin biosynthesis occurs mainly in the mitochondria, but there also exists an alternative synthesis route for CDP-diacylglycerol that takes place in the endoplasmic reticulum. This second route may supplement this pathway. All membrane-localized enzymes are coloured dark green in the image. First, dihydroxyacetone phosphate (or glycerone phosphate) from glycolysis is used by the cytosolic enzyme glycerol-3-phosphate dehydrogenase [NAD(+)] to synthesize sn-glycerol 3-phosphate. Second, the mitochondrial outer membrane enzyme glycerol-3-phosphate acyltransferase esterifies an acyl-group to the sn-1 position of sn-glycerol 3-phosphate to form 1-acyl-sn-glycerol 3-phosphate (lysophosphatidic acid or LPA). Third, the enzyme 1-acyl-sn-glycerol-3-phosphate acyltransferase converts LPA into phosphatidic acid (PA or 1,2-diacyl-sn-glycerol 3-phosphate) by esterifying an acyl-group to the sn-2 position of the glycerol backbone. PA is then transferred to the inner mitochondrial membrane to continue cardiolipin synthesis. Fourth, magnesium-dependent phosphatidate cytidylyltransferase catalyzes the conversion of PA into CDP-diacylglycerol. Fifth, CDP-diacylglycerol--glycerol-3-phosphate 3-phosphatidyltransferase synthesizes phosphatidylglycerophosphate (PGP). Sixth, phosphatidylglycerophosphatase and protein-tyrosine phosphatase dephosphorylates PGP to form phosphatidylglycerol (PG). Last, cardiolipin synthase catalyzes the synthesis of cardiolipin by transferring a phosphatidyl group from a second CDP-diacylglycerol to PG.

Reactions and transport:
1. NADH + Dihydroxyacetone phosphate + Hydrogen Ion => NAD + Glycerol 3-phosphate; catalysed by Glycerol-3-phosphate dehydrogenase [NAD(+)], cytoplasmic (gpdh-2)
2. Palmitoleyl-CoA + Glycerol 3-phosphate => Coenzyme A + LPA(16:1(9Z)/0:0); catalysed by Probable glycerol-3-phosphate acyltransferase, mitochondrial (acl-6)
3. LPA(16:1(9Z)/0:0) + alpha-Linolenoyl-CoA => Coenzyme A + PA(16:1(9Z)/18:3(9Z,12Z,15Z)); catalysed by Putative 1-acyl-sn-glycerol-3-phosphate acyltransferase acl-1 (acl-1)
4. Transport: PA(16:1(9Z)/18:3(9Z,12Z,15Z)) [Mitochondrial Outer Membrane] => PA(16:1(9Z)/18:3(9Z,12Z,15Z)) [Mitochondrial Inner Membrane]
5. PA(16:1(9Z)/18:3(9Z,12Z,15Z)) + Cytidine triphosphate => CDP-DG(16:1(9Z)/18:3(9Z,12Z,15Z)) + Pyrophosphate; catalysed by Phosphatidate cytidylyltransferase (cdgs-1); EC 2.7.7.41
6. CDP-DG(16:1(9Z)/18:3(9Z,12Z,15Z)) + Glycerol 3-phosphate => Cytidine monophosphate + PGP(16:1(9Z)/18:3(9Z,12Z,15Z)); catalysed by CDP-diacylglycerol--glycerol-3-phosphate 3-phosphatidyltransferase (pgs-1); EC 2.7.8.5
7. Water + PGP(16:1(9Z)/18:3(9Z,12Z,15Z)) => PG(16:1(9Z)/18:3(9Z,12Z,15Z)) + Phosphate; catalysed by Uncharacterized protein (F13D11.3)
8. CDP-DG(18:3(9Z,12Z,15Z)/20:3(5Z,8Z,11Z)) + PG(16:1(9Z)/18:3(9Z,12Z,15Z)) => Cytidine monophosphate + CL(16:1(9Z)/18:3(9Z,12Z,15Z)/18:3(9Z,12Z,15Z)/20:3(5Z,8Z,11Z)); catalysed by Probable cardiolipin synthase (CMP-forming) (crls-1)

Linked pathways:
Glycolysis via Dihydroxyacetone phosphate

Proteins:
Probable glycerol-3-phosphate dehydrogenase 2 (gpdh-2, P34517); Probable cardiolipin synthase (CMP-forming) (crls-1, O01916); Uncharacterized protein (F13D11.3, Q19388); CDP-diacylglycerol--glycerol-3-phosphate 3-phosphatidyltransferase (pgs-1, Q9BL79); Phosphatidate cytidylyltransferase (cdgs-1, P53439); Putative 1-acyl-sn-glycerol-3-phosphate acyltransferase acl-1 (acl-1, Q93841); Probable glycerol-3-phosphate acyltransferase, mitochondrial (acl-6, Q22949)

Metabolites:
CDP-DG(16:1(9Z)/18:3(9Z,12Z,15Z)); CDP-DG(18:3(9Z,12Z,15Z)/20:3(5Z,8Z,11Z)); CL(16:1(9Z)/18:3(9Z,12Z,15Z)/18:3(9Z,12Z,15Z)/20:3(5Z,8Z,11Z)); Coenzyme A; Cytidine monophosphate; Cytidine triphosphate; Dihydroxyacetone phosphate; Glycerol 3-phosphate; Hydrogen Ion; LPA(16:1(9Z)/0:0); NAD; NADH; PA(16:1(9Z)/18:3(9Z,12Z,15Z)); PG(16:1(9Z)/18:3(9Z,12Z,15Z)); PGP(16:1(9Z)/18:3(9Z,12Z,15Z)); Palmitoleyl-CoA; Phosphate; Pyrophosphate; Water; alpha-Linolenoyl-CoA